One subsystem of AGORA2 Acinetobacter baumannii NIPH 80, a genome-scale metabolic model of Acinetobacter baumannii NIPH 80, version 2.01: 21 reactions and 26 genes.

reaction | equation | compartment | EC | gene rule | PMID
aspartate kinase, irreversible | L-aspartate + ATP => 4-Phospho-L-aspartate + ADP | cytosol | - | 1217629.3.2953.peg | -
aspartate-semialdehyde dehydrogenase | L-Aspartate 4-semialdehyde + NADP+ + phosphate <=> 4-Phospho-L-aspartate + H+ + NADPH | cytosol | 1.2.1.11 | 1217629.3.3613_2.peg | -
choline dehydrogenase | Choline + NAD+ => betaine aldehyde + H+ + NADH | cytosol | 1.1.1.-, 1.1.1.1 | F913_RS20330 | -
betaine-aldehyde dehydrogenase | betaine aldehyde + H2O + NAD+ => glycine betaine + 2 H+ + NADH | cytosol | 1.2.1.8 | F913_RS20325 | -
betaine-aldehyde dehydrogenase | betaine aldehyde + H2O + NADP+ => glycine betaine + 2 H+ + NADPH | cytosol | 1.2.1.8 | F913_RS20325 | -
pro-D[c]:oxygen oxidoreductase (deaminating) | O2 + D-proline => 1-pyrroline-2-carboxylate + Hydrogen peroxide + H+ | cytosol | 1.4.3.3 | F913_RS18255 | -
glycerate dehydrogenase | H+ + 3-hydroxypyruvate + NADH <=> D-glycerate + NAD+ | cytosol | 1.1.1.29 | F913_RS13200 | -
Glycerate dehydrogenase (NADP) | H+ + 3-hydroxypyruvate + NADPH <=> D-glycerate + NADP+ | cytosol | 1.1.1.79, 1.1.1.81 | F913_RS13200 | -
homoserine dehydrogenase (NADH) | L-homoserine + NAD+ <=> L-Aspartate 4-semialdehyde + H+ + NADH | cytosol | 1.1.1.3 | 1217629.3.2316.peg or 1217629.3.3796.peg | -
homoserine dehydrogenase (NADPH) | L-homoserine + NADP+ <=> L-Aspartate 4-semialdehyde + H+ + NADPH | cytosol | 1.1.1.3 | 1217629.3.2316.peg or 1217629.3.3796.peg | -
homoserine kinase | ATP + L-homoserine => ADP + H+ + O-phosphonato-L-homoserine(2-) | cytosol | 2.7.1.39 | 1217629.3.231_6.peg | -
Threonine Synthase | H2O + O-phosphonato-L-homoserine(2-) => phosphate + L-threonine | cytosol | 4.2.3.1 | 1217629.3.3797.peg | -
L-Threonine Deaminase | L-threonine => 2-Oxobutanoate + Ammonium | cytosol | 4.3.1.19 | 1217629.3.1140_2.peg or 1217629.3.1524_2.peg or 1217629.3.2091_1.peg | -
3-Phospho-D-glycerateNAD+ 2-oxidoreductase | 3-Phospho-D-glycerate + NAD+ <=> 3-phosphonatooxypyruvate(3-) + H+ + NADH | cytosol | 1.1.1.95 | F913_RS06330 | -
Phosphoserine Transaminase | 3-phosphonatooxypyruvate(3-) + L-glutamate => 2-Oxoglutarate + O-Phospho-L-serine | cytosol | 2.6.1.52 | 1217629.3.1341_2.peg | -
Phosphoserine Phosphatase (L-Serine) | H2O + O-Phospho-L-serine => phosphate + L-serine | cytosol | 3.1.3.3 | 1217629.3.1157_4.peg or 1217629.3.1437_4.peg or 1217629.3.2719_4.peg or 1217629.3.3628_4.peg or 1217629.3.433_4.peg or 1217629.3.94_4.peg | -
Glycine Hydroxymethyltransferase, Reversible | L-serine + 5,6,7,8-Tetrahydrofolate <=> Glycine + H2O + 5,10-Methylenetetrahydrofolate | cytosol | 2.1.2.1 | 1217629.3.1632.peg | -
glycine-cleavage complex | Glycine + H+ + Lipoylprotein => S-Aminomethyldihydrolipoylprotein + CO2 | cytosol | 1.4.4.2 | F913_RS10935 | -
glycine cleavage complex | S-Aminomethyldihydrolipoylprotein + 5,6,7,8-Tetrahydrofolate => Dihydrolipolprotein + 5,10-Methylenetetrahydrofolate + Ammonium | cytosol | 2.1.2.10 | F913_RS16975 and unknown gene | -
glycine-cleavage complex | Dihydrolipolprotein + NAD+ => H+ + Lipoylprotein + NADH | cytosol | 1.8.1.4 | F913_RS09465 or (F913_RS10935 and F913_RS16975) or unknown genes and F913_RS16975) | -
d_Serine deaminase | D-serine => Ammonium + Pyruvate | cytosol | 4.3.1.18 | F913_RS20110 | -

Genes: 1217629.3.3613_2.peg, 1217629.3.2953.peg, F913_RS20325, F913_RS20330, F913_RS18255, F913_RS10935, F913_RS16975, F913_RS09465, 1217629.3.1632.peg, F913_RS13200, 1217629.3.2316.peg, 1217629.3.3796.peg, 1217629.3.231_6.peg, F913_RS06330, 1217629.3.1341_2.peg, 1217629.3.1157_4.peg, 1217629.3.1437_4.peg, 1217629.3.2719_4.peg, 1217629.3.3628_4.peg, 1217629.3.433_4.peg, 1217629.3.94_4.peg, F913_RS20110, 1217629.3.1140_2.peg, 1217629.3.1524_2.peg, 1217629.3.2091_1.peg, 1217629.3.3797.peg

Subsystem: Glycine, serine, alanine, and threonine metabolism